Lactobacillus ruminis ATCC 25644 (Tjmoutinho/Lactobacillus): Phenylalanine, tyrosine and tryptophan biosynthesis
Organism: Ligilactobacillus ruminis ATCC 25644
17 reactions and 16 genes.
The model file names no subsystems; reactions are grouped by the subsystem or pathway that their identifiers have in BiGG, VMH, KEGG or MetaCyc, so a group may be only a fragment of its pathway.

1. ATP:shikimate 3-phosphotransferase (rxn01739_c), EC 2.7.1.71
   ATP + Shikimate ⇌ ADP + H+ + 3-phosphoshikimate  (cytosol)
   Genes: 525362_._12_._peg_._1368

2. Phosphoenolpyruvate:3-phosphoshikimate 5-O-(1-carboxyvinyl)-transferase (rxn02476_c), EC 2.5.1.19
   Phosphoenolpyruvate + 3-phosphoshikimate → Phosphate + 5-O--1-Carboxyvinyl-3-phosphoshikimate  (cytosol)

3. 5-O-(1-Carboxyvinyl)-3-phosphoshikimate phosphate-lyase (chorismate-forming) (rxn01255_c), EC 4.2.3.5
   5-O--1-Carboxyvinyl-3-phosphoshikimate → Phosphate + Chorismate  (cytosol)
   Genes: 525362_._12_._peg_._1372

4. Chorismate pyruvate-lyase (amino-accepting) (rxn00727_c), EC 4.1.3.27
   L-Glutamine + Chorismate → Pyruvate + L-Glutamate + H+ + Anthranilate  (cytosol)
   Genes: (525362_._12_._peg_._871 or 525362_._12_._peg_._872) and 525362_._12_._peg_._873

5. N-(5-Phospho-D-ribosyl)anthranilate:pyrophosphate phosphoribosyl-transferase (rxn00791_c), EC 2.4.2.18
   Anthranilate + PRPP → PPi + H+ + N-5-phosphoribosyl-anthranilate  (cytosol)
   Genes: 525362_._12_._peg_._874

6. N-(5-Phospho-beta-D-ribosyl)anthranilate ketol-isomerase (rxn02508_c), EC 5.3.1.24
   N-5-phosphoribosyl-anthranilate ⇌ 1-(2-carboxyphenylamino)-1-deoxyribulose 5-phosphate  (cytosol)
   Genes: 525362_._12_._peg_._876

7. 1-(2-Carboxyphenylamino)-1-deoxy-D-ribulose-5-phosphate carboxy-lyase(cyclizing) (rxn02507_c), EC 4.1.1.48
   H+ + 1-(2-carboxyphenylamino)-1-deoxyribulose 5-phosphate → H2O + CO2 + Indoleglycerol phosphate  (cytosol)
   Genes: 525362_._12_._peg_._875

8. (1S,2R)-1-C-(indol-3-yl)glycerol 3-phosphate D-glyceraldehyde-3-phosphate-lyase (rxn01682_c), EC 4.1.2.8, 4.2.1.20
   Indoleglycerol phosphate ⇌ Glyceraldehyde3-phosphate + indol  (cytosol)
   Genes: 525362_._12_._peg_._877 and 525362_._12_._peg_._878

9. L-serine hydro-lyase (adding indole; L-tryptophan-forming) (rxn00474_c), EC 4.2.1.122, 4.2.1.20
   L-Serine + indol → H2O + L-Tryptophan  (cytosol)
   Genes: 525362_._12_._peg_._877 and 525362_._12_._peg_._878

10. chorismate pyruvate-lyase (amino-accepting; anthranilate-forming) (rxn00726_c), EC 4.1.3.27
   NH3 + Chorismate → H2O + Pyruvate + H+ + Anthranilate  (cytosol)
   Genes: (525362_._12_._peg_._871 or 525362_._12_._peg_._872) and 525362_._12_._peg_._873

11. Shikimate:NADP+ 3-oxidoreductase (rxn01740_c), EC 1.1.1.25, 1.1.1.282
   NADP + Shikimate ⇌ NADPH + H+ + 3-Dehydroshikimate  (cytosol)
   Genes: 525362_._12_._peg_._2191

12. L-arogenate:2-oxoglutarate aminotransferase (rxn01270_c), EC 2.6.1.57, 2.6.1.78
   Oxaloacetate + Pretyrosine ⇌ L-Aspartate + Prephenate  (cytosol)
   Genes: 525362_._12_._peg_._583

13. Prephenate:NAD+ oxidoreductase(decarboxylating) (rxn01268_c), EC 1.3.1.12
   NAD + Prephenate → NADH + CO2 + p-hydroxyphenylpyruvate  (cytosol)
   Genes: 525362_._12_._peg_._1369

14. Prephenate:NADP+ oxidoreductase(decarboxylating) (rxn01269_c), EC 1.3.1.13
   NADP + Prephenate → NADPH + CO2 + p-hydroxyphenylpyruvate  (cytosol)
   Genes: 525362_._12_._peg_._1369

15. Phosphoenolpyruvate:D-erythrose-4-phosphate C-(1-carboxyvinyl)transferase (phosphate hydrolysing, 2-carboxy-2-oxoethyl-forming) (rxn01332_c), EC 2.5.1.54, 4.1.2.15
   H2O + Phosphoenolpyruvate + D-Erythrose4-phosphate → Phosphate + DAHP  (cytosol)
   Genes: 525362_._12_._peg_._2128

16. 2-Dehydro-3-deoxy-D-arabino-heptonate 7-phosphate phosphate-lyase (cyclyzing) (rxn02212_c), EC 4.2.3.4
   DAHP → Phosphate + 5-Dehydroquinate  (cytosol)
   Genes: 525362_._12_._peg_._2129

17. 3-Dehydroquinate hydro-lyase (rxn02213_c), EC 4.2.1.10
   5-Dehydroquinate → H2O + 3-Dehydroshikimate  (cytosol)
   Genes: 525362_._12_._peg_._2192

Genes: 525362_._12_._peg_._877, 525362_._12_._peg_._878, 525362_._12_._peg_._1368, 525362_._12_._peg_._1369, 525362_._12_._peg_._2129, 525362_._12_._peg_._871, 525362_._12_._peg_._872, 525362_._12_._peg_._873, 525362_._12_._peg_._2191, 525362_._12_._peg_._1372, 525362_._12_._peg_._583, 525362_._12_._peg_._876, 525362_._12_._peg_._874, 525362_._12_._peg_._2192, 525362_._12_._peg_._2128, 525362_._12_._peg_._875